AGORA2 Escherichia coli 96 0932: Transport, periplasmatic (part 5 of 6)
Organism: Escherichia coli 96 0932
1141 reactions.

762. mannitol transport via PEP:Pyr PTS, periplasmatic (MNLptspp)
   D-Mannitol [periplasm] + Phosphoenolpyruvate [cytosol] → D-Mannitol 1-phosphate [cytosol] + Pyruvate [cytosol]

763. 3-(n-Morpholino)Propanesulfonic Acid diffusion extracellular to periplasm (MOPStex)
   3-(n-Morpholino)Propanesulfonic Acid [extracellular space] ⇌ 3-(n-Morpholino)Propanesulfonic Acid [periplasm]

764. MOPS transport via ABC system, periplasmatic (MOPSabcpp)
   ATP [cytosol] + Water [cytosol] + 3-(n-Morpholino)Propanesulfonic Acid [periplasm] → ADP [cytosol] + proton [cytosol] + 3-(n-Morpholino)Propanesulfonic Acid [cytosol] + hydrogenphosphate [cytosol]

765. Menaquinone 7 secretion, periplasmatic (MQN7tepp)
   Menaquinone 7 [cytosol] → Menaquinone 7 [periplasm]

766. Menaquinone 7 diffusion extracellular to periplasm (MQN7tex)
   Menaquinone 7 [extracellular space] ⇌ Menaquinone 7 [periplasm]

767. Morphine 3-Glucuronide diffusion extracellular to periplasm (MRPHN_3GLCtex)
   Morphine 3-Glucuronide [extracellular space] ⇌ Morphine 3-Glucuronide [periplasm]

768. Glucuronate transport in via proton symport Morphine 3-Glucuronide, periplasmatic (MRPHN_3GLCt2pp)
   proton [periplasm] + Morphine 3-Glucuronide [periplasm] → proton [cytosol] + Morphine 3-Glucuronide [cytosol]

769. Morphine 6-Glucuronide diffusion extracellular to periplasm (MRPHN_6GLCtex)
   Morphine 6-Glucuronide [extracellular space] ⇌ Morphine 6-Glucuronide [periplasm]

770. Glucuronate transport in via proton symport Morphine 6-Glucuronide, periplasmatic (MRPHN_6GLCt2pp)
   proton [periplasm] + Morphine 6-Glucuronide [periplasm] → proton [cytosol] + Morphine 6-Glucuronide [cytosol]

771. beta-glucuronidase reaction product export Morphine, periplasmatic (MRPHNtepp)
   Morphine [cytosol] → Morphine [periplasm]

772. Morphine diffusion extracellular to periplasm (MRPHNtex)
   Morphine [extracellular space] ⇌ Morphine [periplasm]

773. methanesulfonate diffusion extracellular to periplasm (MSO3tex)
   methanesulfonate [extracellular space] ⇌ methanesulfonate [periplasm]

774. methanesulfonate transport via ABC system (periplasm), periplasmatic (MSO3abcpp)
   ATP [cytosol] + Water [cytosol] + methanesulfonate [periplasm] → ADP [cytosol] + proton [cytosol] + methanesulfonate [cytosol] + hydrogenphosphate [cytosol]

775. Transport of Thf, Extracellular , periplasmatic (MTHFTepp)
   5-Methyltetrahydrofolate [cytosol] → 5-Methyltetrahydrofolate [periplasm]

776. Metronidazole Beta-D-Glucuronide diffusion extracellular to periplasm (MTZ_GLCtex)
   Metronidazole Beta-D-Glucuronide [extracellular space] ⇌ Metronidazole Beta-D-Glucuronide [periplasm]

777. Glucuronate transport in via proton symport Metronidazole Beta-D-Glucuronide, periplasmatic (MTZ_GLCt2pp)
   proton [periplasm] + Metronidazole Beta-D-Glucuronide [periplasm] → proton [cytosol] + Metronidazole Beta-D-Glucuronide [cytosol]

778. beta-glucuronidase reaction product export Metronidazole, periplasmatic (MTZtepp)
   Metronidazole [cytosol] → Metronidazole [periplasm]

779. Metronidazole diffusion extracellular to periplasm (MTZtex)
   Metronidazole [extracellular space] ⇌ Metronidazole [periplasm]

780. Sodium diffusion extracellular to periplasm (NA1tex)
   Sodium [extracellular space] ⇌ Sodium [periplasm]

781. Nicotinic acid transport by proton symport reversible, periplasmatic (NACt2rpp)
   proton [cytosol] + Nicotinate [cytosol] ⇌ proton [periplasm] + Nicotinate [periplasm]

782. Nicotinate diffusion extracellular to periplasm (NACtex)
   Nicotinate [extracellular space] ⇌ Nicotinate [periplasm]

783. Sodium Proton Antiporter (H:Na Is 1:1), periplasmatic (NAt3_1pp)
   proton [periplasm] + Sodium [cytosol] ⇌ proton [cytosol] + Sodium [periplasm]

784. Nicotinamide transport by proton symport reversible, periplasmatic (NCAMt2rpp)
   proton [cytosol] + Nicotinamide [cytosol] ⇌ proton [periplasm] + Nicotinamide [periplasm]

785. Nicotinamide diffusion extracellular to periplasm (NCAMtex)
   Nicotinamide [extracellular space] ⇌ Nicotinamide [periplasm]

786. Nitrosochloramphenicol diffusion extracellular to periplasm (NCHLPHNCLtex)
   Nitrosochloramphenicol [extracellular space] ⇌ Nitrosochloramphenicol [periplasm]

787. Transport of Ammonium ion, periplasmatic (NH4tbpp)
   Ammonium [periplasm] ⇌ Ammonium [cytosol]

788. Ammonium diffusion extracellular to periplasm (NH4tex)
   Ammonium [extracellular space] ⇌ Ammonium [periplasm]

789. NMN diffusion extracellular to periplasm (NMNtex)
   NMN [extracellular space] ⇌ NMN [periplasm]

790. NMN permease, periplasmatic (NMNPpp)
   NMN [periplasm] → NMN [cytosol]

791. Nitrite diffusion extracellular to periplasm (NO2tex)
   Nitrite [extracellular space] ⇌ Nitrite [periplasm]

792. nitrite transport in via proton symport, irreversible, periplasmatic (NO2t2pp)
   proton [periplasm] + Nitrite [periplasm] → proton [cytosol] + Nitrite [cytosol]

793. nitrate transport in via nitrite antiport, periplasmatic (NO3t7pp)
   Nitrite [cytosol] + Nitrate [periplasm] → Nitrite [periplasm] + Nitrate [cytosol]

794. Nitrate diffusion extracellular to periplasm (NO3tex)
   Nitrate [extracellular space] ⇌ Nitrate [periplasm]

795. nitrate transport via ABC system, periplasmatic (NO3abcpp), EC 3.6.3.26
   ATP [cytosol] + Water [cytosol] + Nitrate [periplasm] → ADP [cytosol] + proton [cytosol] + Nitrate [cytosol] + hydrogenphosphate [cytosol]

796. nitrate transport in via proton symport, periplasmatic (NO3t2pp)
   proton [periplasm] + Nitrate [periplasm] → proton [cytosol] + Nitrate [cytosol]

797. Nisoldipine (M5) Glucuronide diffusion extracellular to periplasm (NSLDP_M5_GLCtex)
   Nisoldipine (M5) Glucuronide [extracellular space] ⇌ Nisoldipine (M5) Glucuronide [periplasm]

798. Glucuronate transport in via proton symport Nisoldipine (M5) Glucuronide, periplasmatic (NSLDP_M5_GLCt2pp)
   proton [periplasm] + Nisoldipine (M5) Glucuronide [periplasm] → proton [cytosol] + Nisoldipine (M5) Glucuronide [cytosol]

799. beta-glucuronidase reaction product export Nisoldipine (M5), periplasmatic (NSLDP_M5tepp)
   Nisoldipine (M5) [cytosol] → Nisoldipine (M5) [periplasm]

800. Nisoldipine (M5) diffusion extracellular to periplasm (NSLDP_M5tex)
   Nisoldipine (M5) [extracellular space] ⇌ Nisoldipine (M5) [periplasm]

801. Norverapamil Glucuronide diffusion extracellular to periplasm (NVERP_GLCtex)
   Norverapamil Glucuronide [extracellular space] ⇌ Norverapamil Glucuronide [periplasm]

802. Glucuronate transport in via proton symport Norverapamil Glucuronide, periplasmatic (NVERP_GLCt2pp)
   proton [periplasm] + Norverapamil Glucuronide [periplasm] → proton [cytosol] + Norverapamil Glucuronide [cytosol]

803. Norverapamil diffusion extracellular to periplasm (NVERPtex)
   Norverapamil [extracellular space] ⇌ Norverapamil [periplasm]

804. Nitrazepam, Benzalin, Neozepam diffusion extracellular to periplasm (NZPtex)
   Nitrazepam, Benzalin, Neozepam [extracellular space] ⇌ Nitrazepam, Benzalin, Neozepam [periplasm]

805. N-Hydroxylated Phenacetin Glucuronide diffusion extracellular to periplasm (N_OH_PHTN_GLCtex)
   N-Hydroxylated Phenacetin Glucuronide [extracellular space] ⇌ N-Hydroxylated Phenacetin Glucuronide [periplasm]

806. Glucuronate transport in via proton symport N-Hydroxylated Phenacetin Glucuronide, periplasmatic (N_OH_PHTN_GLCt2pp)
   N-Hydroxylated Phenacetin Glucuronide [periplasm] + proton [periplasm] → N-Hydroxylated Phenacetin Glucuronide [cytosol] + proton [cytosol]

807. beta-glucuronidase reaction product export N-Hydroxylated Phenacetin, periplasmatic (N_OH_PHTNtepp)
   N-Hydroxylated Phenacetin [cytosol] → N-Hydroxylated Phenacetin [periplasm]

808. N-Hydroxylated Phenacetin diffusion extracellular to periplasm (N_OH_PHTNtex)
   N-Hydroxylated Phenacetin [extracellular space] ⇌ N-Hydroxylated Phenacetin [periplasm]

809. O2 transport in via diffusion, periplasmatic (O2t5ipp)
   O2 [periplasm] → O2 [cytosol]

810. O2 diffusion extracellular to periplasm (O2tex)
   O2 [extracellular space] ⇌ O2 [periplasm]

811. octadecanoate (n-C18:0) diffusion extracellular to periplasm (OCDCAtex)
   octadecanoate (n-C18:0) [extracellular space] ⇌ octadecanoate (n-C18:0) [periplasm]

812. Octadecanoate transport via proton symport, periplasmatic (OCDCAt2pp)
   proton [periplasm] + octadecanoate (n-C18:0) [periplasm] → proton [cytosol] + octadecanoate (n-C18:0) [cytosol]

813. O-Desmethylepigalantamine Glucuronide diffusion extracellular to periplasm (ODSM_EGLTMN_GLCtex)
   O-Desmethylepigalantamine Glucuronide [extracellular space] ⇌ O-Desmethylepigalantamine Glucuronide [periplasm]

814. Glucuronate transport in via proton symport O-Desmethylepigalantamine Glucuronide, periplasmatic (ODSM_EGLTMN_GLCt2pp)
   proton [periplasm] + O-Desmethylepigalantamine Glucuronide [periplasm] → proton [cytosol] + O-Desmethylepigalantamine Glucuronide [cytosol]

815. beta-glucuronidase reaction product export O-Desmethylepigalantamine, periplasmatic (ODSM_EGLTMNtepp)
   O-Desmethylepigalantamine [cytosol] → O-Desmethylepigalantamine [periplasm]

816. O-Desmethylepigalantamine diffusion extracellular to periplasm (ODSM_EGLTMNtex)
   O-Desmethylepigalantamine [extracellular space] ⇌ O-Desmethylepigalantamine [periplasm]

817. O-Desmethylgalantamine Glucuronide diffusion extracellular to periplasm (ODSM_GLTMN_GLCtex)
   O-Desmethylgalantamine Glucuronide [extracellular space] ⇌ O-Desmethylgalantamine Glucuronide [periplasm]

818. Glucuronate transport in via proton symport O-Desmethylgalantamine Glucuronide, periplasmatic (ODSM_GLTMN_GLCt2pp)
   proton [periplasm] + O-Desmethylgalantamine Glucuronide [periplasm] → proton [cytosol] + O-Desmethylgalantamine Glucuronide [cytosol]

819. beta-glucuronidase reaction product export O-Desmethylgalantamine, periplasmatic (ODSM_GLTMNtepp)
   O-Desmethylgalantamine [cytosol] → O-Desmethylgalantamine [periplasm]

820. O-Desmethylgalantamine diffusion extracellular to periplasm (ODSM_GLTMNtex)
   O-Desmethylgalantamine [extracellular space] ⇌ O-Desmethylgalantamine [periplasm]

821. Etravarine Monohydroxylated Glucuronide (M7) diffusion extracellular to periplasm (OH_ETR_GLCtex)
   Etravarine Monohydroxylated Glucuronide (M7) [extracellular space] ⇌ Etravarine Monohydroxylated Glucuronide (M7) [periplasm]

822. Glucuronate transport in via proton symport Etravarine Monohydroxylated Glucuronide (M7), periplasmatic (OH_ETR_GLCt2pp)
   proton [periplasm] + Etravarine Monohydroxylated Glucuronide (M7) [periplasm] → proton [cytosol] + Etravarine Monohydroxylated Glucuronide (M7) [cytosol]

823. beta-glucuronidase reaction product export Etravarine Monohydroxylated (M1  M2  M3), periplasmatic (OH_ETRtepp)
   Etravarine Monohydroxylated (M1, M2, M3) [cytosol] → Etravarine Monohydroxylated (M1, M2, M3) [periplasm]

824. Etravarine Monohydroxylated (M1, M2, M3) diffusion extracellular to periplasm (OH_ETRtex)
   Etravarine Monohydroxylated (M1, M2, M3) [extracellular space] ⇌ Etravarine Monohydroxylated (M1, M2, M3) [periplasm]

825. Phenobarbital O-Glucuronide diffusion extracellular to periplasm (OH_PBL_GLCtex)
   Phenobarbital O-Glucuronide [extracellular space] ⇌ Phenobarbital O-Glucuronide [periplasm]

826. Glucuronate transport in via proton symport Phenobarbital O-Glucuronide, periplasmatic (OH_PBL_GLCt2pp)
   proton [periplasm] + Phenobarbital O-Glucuronide [periplasm] → proton [cytosol] + Phenobarbital O-Glucuronide [cytosol]

827. beta-glucuronidase reaction product export P-Hydroxyphenobarbital, periplasmatic (OH_PBLtepp)
   P-Hydroxyphenobarbital [cytosol] → P-Hydroxyphenobarbital [periplasm]

828. P-Hydroxyphenobarbital diffusion extracellular to periplasm (OH_PBLtex)
   P-Hydroxyphenobarbital [extracellular space] ⇌ P-Hydroxyphenobarbital [periplasm]

829. Oxalate secretion by diffusion, periplasmatic (OXAtepp)
   oxalate(2-) [cytosol] → oxalate(2-) [periplasm]

830. oxalate(2-) diffusion extracellular to periplasm (OXAtex)
   oxalate(2-) [extracellular space] ⇌ oxalate(2-) [periplasm]

831. phenylacetate diffusion extracellular to periplasm (PACtex)
   phenylacetate [extracellular space] ⇌ phenylacetate [periplasm]

832. phenylacetate transport in via proton symporter, periplasmatic (PACt2rpp)
   proton [periplasm] + phenylacetate [periplasm] ⇌ proton [cytosol] + phenylacetate [cytosol]

833. Lead diffusion extracellular to periplasm (PBtex)
   Lead [extracellular space] ⇌ Lead [periplasm]

834. Lead (Pb+2) ABC transporter, periplasmatic (PBtpp)
   ATP [cytosol] + Water [cytosol] + Lead [cytosol] → ADP [cytosol] + proton [cytosol] + Lead [periplasm] + hydrogenphosphate [cytosol]

835. p-Cresol diffusion extracellular to periplasm (PCRESOLtex)
   p-Cresol [extracellular space] ⇌ p-Cresol [periplasm]

836. p-cresol transport via proton symport, periplasmatic (PCRESOLt2rpp)
   proton [periplasm] + p-Cresol [periplasm] ⇌ proton [cytosol] + p-Cresol [cytosol]

837. Protoheme diffusion extracellular to periplasm (PHEMEtex)
   Protoheme [extracellular space] ⇌ Protoheme [periplasm]

838. Heme transport via ABC system, periplasmatic (HEMEtipp)
   ATP [cytosol] + Water [cytosol] + Protoheme [periplasm] → ADP [cytosol] + proton [cytosol] + Protoheme [cytosol] + hydrogenphosphate [cytosol]

839. L-phenylalanine diffusion extracellular to periplasm (PHE_Ltex)
   L-phenylalanine [extracellular space] ⇌ L-phenylalanine [periplasm]

840. L-phenylalanine transport via proton symport, periplasmatic (PHEt2pp)
   proton [periplasm] + L-phenylalanine [periplasm] → proton [cytosol] + L-phenylalanine [cytosol]

841. Transport of L-Phenylalanine  via Diffusion, periplasmatic (PHEtecpp)
   L-phenylalanine [periplasm] ⇌ L-phenylalanine [cytosol]

842. 3-(3-Hydroxyphenyl)Propionate Glucuronide diffusion extracellular to periplasm (PHPPA_GLCtex)
   3-(3-Hydroxyphenyl)Propionate Glucuronide [extracellular space] ⇌ 3-(3-Hydroxyphenyl)Propionate Glucuronide [periplasm]

843. Glucuronate transport in via proton symport 3-(3-Hydroxyphenyl)Propionate Glucuronide, periplasmatic (PHPPA_GLCt2pp)
   proton [periplasm] + 3-(3-Hydroxyphenyl)Propionate Glucuronide [periplasm] → proton [cytosol] + 3-(3-Hydroxyphenyl)Propionate Glucuronide [cytosol]

844. beta-glucuronidase reaction product export 3-(3-hydroxyphenyl)propionate, periplasmatic (PHPPAtepp)
   p-hydroxyphenylpropionic acid [cytosol] → p-hydroxyphenylpropionic acid [periplasm]

845. p-hydroxyphenylpropionic acid diffusion extracellular to periplasm (PHPPAtex)
   p-hydroxyphenylpropionic acid [extracellular space] ⇌ p-hydroxyphenylpropionic acid [periplasm]

846. Phenacetin Glucuronide diffusion extracellular to periplasm (PHTN_GLCtex)
   Phenacetin Glucuronide [extracellular space] ⇌ Phenacetin Glucuronide [periplasm]

847. Glucuronate transport in via proton symport Phenacetin Glucuronide, periplasmatic (PHTN_GLCt2pp)
   proton [periplasm] + Phenacetin Glucuronide [periplasm] → proton [cytosol] + Phenacetin Glucuronide [cytosol]

848. Pimelate diffusion extracellular to periplasm (PIMEtex)
   Pimelate [extracellular space] ⇌ Pimelate [periplasm]

849. pimelate transport via diffusion, reversible, periplasmatic (PIMEtrpp)
   Pimelate [periplasm] ⇌ Pimelate [cytosol]

850. phosphate transport via ABC system, periplasmatic (PIabcpp)
   ATP [cytosol] + Water [cytosol] + hydrogenphosphate [periplasm] → ADP [cytosol] + proton [cytosol] + 2 hydrogenphosphate [cytosol]

851. PIt6b irreversible, periplasmatic (PIt6bipp)
   proton [periplasm] + hydrogenphosphate [periplasm] → proton [cytosol] + hydrogenphosphate [cytosol]

852. PIt7ir, periplasmatic (PIt7irpp)
   3 Sodium [periplasm] + hydrogenphosphate [periplasm] → 3 Sodium [cytosol] + hydrogenphosphate [cytosol]

853. hydrogenphosphate diffusion extracellular to periplasm (PItex)
   hydrogenphosphate [extracellular space] ⇌ hydrogenphosphate [periplasm]

854. (R)-Pantothenate diffusion extracellular to periplasm (PNTO_Rtex)
   (R)-Pantothenate [extracellular space] ⇌ (R)-Pantothenate [periplasm]

855. Pantothenate sodium symporter, periplasmatic (PNTOt4pp)
   Sodium [periplasm] + (R)-Pantothenate [periplasm] → Sodium [cytosol] + (R)-Pantothenate [cytosol]

856. Propionate transport via proton symport reversible, periplasmatic (PPAt2rpp)
   proton [cytosol] + Propionate [cytosol] ⇌ proton [periplasm] + Propionate [periplasm]

857. propionate diffusion extracellular to periplasm (PPAtex)
   Propionate [extracellular space] ⇌ Propionate [periplasm]

858. Diphosphate exporter, periplasmatic (PPItepp)
   Diphosphate [cytosol] → Diphosphate [periplasm]

859. Diphosphate diffusion extracellular to periplasm (PPItex)
   Diphosphate [extracellular space] ⇌ Diphosphate [periplasm]

860. Phenylpropanoate diffusion extracellular to periplasm (PPPNtex)
   Phenylpropanoate [extracellular space] ⇌ Phenylpropanoate [periplasm]

861. 3-phenylpropionate transport via proton symport, reversible, periplasmatic (PPPNt2rpp)
   proton [periplasm] + Phenylpropanoate [periplasm] ⇌ proton [cytosol] + Phenylpropanoate [cytosol]

862. Probenecid Acyl Beta-D-Glucuronide diffusion extracellular to periplasm (PROB_GLCtex)
   Probenecid Acyl Beta-D-Glucuronide [extracellular space] ⇌ Probenecid Acyl Beta-D-Glucuronide [periplasm]

863. Glucuronate transport in via proton symport Probenecid Acyl Beta-D-Glucuronide, periplasmatic (PROB_GLCt2pp)
   proton [periplasm] + Probenecid Acyl Beta-D-Glucuronide [periplasm] → proton [cytosol] + Probenecid Acyl Beta-D-Glucuronide [cytosol]

864. beta-glucuronidase reaction product export Probenecid, periplasmatic (PROBtepp)
   Probenecid [cytosol] → Probenecid [periplasm]

865. Probenecid diffusion extracellular to periplasm (PROBtex)
   Probenecid [extracellular space] ⇌ Probenecid [periplasm]

866. Prontosil Glucuronide diffusion extracellular to periplasm (PRONT_GLCtex)
   Prontosil Glucuronide [extracellular space] ⇌ Prontosil Glucuronide [periplasm]

867. Glucuronate transport in via proton symport Prontosil Glucuronide, periplasmatic (PRONT_GLCt2pp)
   proton [periplasm] + Prontosil Glucuronide [periplasm] → proton [cytosol] + Prontosil Glucuronide [cytosol]

868. beta-glucuronidase reaction product export Prontosil, periplasmatic (PRONTtepp)
   Prontosil [cytosol] → Prontosil [periplasm]

869. Prontosil diffusion extracellular to periplasm (PRONTtex)
   Prontosil [extracellular space] ⇌ Prontosil [periplasm]

870. Propranolol Glucuronide diffusion extracellular to periplasm (PROPL_GLCtex)
   Propranolol Glucuronide [extracellular space] ⇌ Propranolol Glucuronide [periplasm]

871. Glucuronate transport in via proton symport Propranolol Glucuronide, periplasmatic (PROPL_GLCt2pp)
   proton [periplasm] + Propranolol Glucuronide [periplasm] → proton [cytosol] + Propranolol Glucuronide [cytosol]

872. beta-glucuronidase reaction product export Propranolol, periplasmatic (PROPLtepp)
   Propranolol [cytosol] → Propranolol [periplasm]

873. Propranolol diffusion extracellular to periplasm (PROPLtex)
   Propranolol [extracellular space] ⇌ Propranolol [periplasm]

874. L-proline diffusion extracellular to periplasm (PRO_Ltex)
   L-proline [extracellular space] ⇌ L-proline [periplasm]

875. Transport of Proline via Pat4, periplasmatic (PROPAT4tepp)
   L-proline [periplasm] ⇌ L-proline [cytosol]

876. L-proline transport via ABC system, periplasmatic (PROabcpp)
   ATP [cytosol] + Water [cytosol] + L-proline [periplasm] → ADP [cytosol] + proton [cytosol] + hydrogenphosphate [cytosol] + L-proline [cytosol]

877. L proline transport in via proton symport, periplasmatic (PROt2pp)
   proton [periplasm] + L-proline [periplasm] → proton [cytosol] + L-proline [cytosol]

878. Na+/Proline-L Symporter, periplasmatic (PROt4pp)
   Sodium [periplasm] + L-proline [periplasm] → Sodium [cytosol] + L-proline [cytosol]

879. Paroxetine Mii Glucuronide diffusion extracellular to periplasm (PRX_MII_GLCtex)
   Paroxetine Mii Glucuronide [extracellular space] ⇌ Paroxetine Mii Glucuronide [periplasm]

880. Glucuronate transport in via proton symport Paroxetine Mii Glucuronide, periplasmatic (PRX_MII_GLCt2pp)
   proton [periplasm] + Paroxetine Mii Glucuronide [periplasm] → proton [cytosol] + Paroxetine Mii Glucuronide [cytosol]

881. beta-glucuronidase reaction product export Paroxetine Mii, periplasmatic (PRX_MIItepp)
   Paroxetine Mii [cytosol] → Paroxetine Mii [periplasm]

882. Paroxetine Mii diffusion extracellular to periplasm (PRX_MIItex)
   Paroxetine Mii [extracellular space] ⇌ Paroxetine Mii [periplasm]

883. Paroxetine Mi Glucuronide diffusion extracellular to periplasm (PRX_MI_GLCtex)
   Paroxetine Mi Glucuronide [extracellular space] ⇌ Paroxetine Mi Glucuronide [periplasm]

884. Glucuronate transport in via proton symport Paroxetine Mi Glucuronide, periplasmatic (PRX_MI_GLCt2pp)
   proton [periplasm] + Paroxetine Mi Glucuronide [periplasm] → proton [cytosol] + Paroxetine Mi Glucuronide [cytosol]

885. beta-glucuronidase reaction product export Paroxetine Mi, periplasmatic (PRX_MItepp)
   Paroxetine Mi [cytosol] → Paroxetine Mi [periplasm]

886. Paroxetine Mi diffusion extracellular to periplasm (PRX_MItex)
   Paroxetine Mi [extracellular space] ⇌ Paroxetine Mi [periplasm]

887. pitavastatin-glucuronide diffusion extracellular to periplasm (PTVSTGLUCtex)
   pitavastatin-glucuronide [extracellular space] ⇌ pitavastatin-glucuronide [periplasm]

888. Glucuronate transport in via proton symport pitavastatin-glucuronide, periplasmatic (PTVSTGLUCt2pp)
   proton [periplasm] + pitavastatin-glucuronide [periplasm] → proton [cytosol] + pitavastatin-glucuronide [cytosol]

889. beta-glucuronidase reaction product export pitavastatin, periplasmatic (PTVSTtepp)
   pitavastatin [cytosol] → pitavastatin [periplasm]

890. pitavastatin diffusion extracellular to periplasm (PTVSTtex)
   pitavastatin [extracellular space] ⇌ pitavastatin [periplasm]

891. pravastatin glucuronide diffusion extracellular to periplasm (PVSGLUCtex)
   pravastatin glucuronide [extracellular space] ⇌ pravastatin glucuronide [periplasm]

892. Glucuronate transport in via proton symport pravastatin glucuronide, periplasmatic (PVSGLUCt2pp)
   proton [periplasm] + pravastatin glucuronide [periplasm] → proton [cytosol] + pravastatin glucuronide [cytosol]

893. beta-glucuronidase reaction product export pravastatin, periplasmatic (PVStepp)
   pravastatin [cytosol] → pravastatin [periplasm]

894. pravastatin diffusion extracellular to periplasm (PVStex)
   pravastatin [extracellular space] ⇌ pravastatin [periplasm]

895. Pyridoxamine diffusion extracellular to periplasm (PYDAMtex)
   Pyridoxamine [extracellular space] ⇌ Pyridoxamine [periplasm]

896. Pyridoxamine transport via ECF transporter, periplasmatic (PYDAMabcpp)
   ATP [cytosol] + Water [cytosol] + Pyridoxamine [periplasm] → ADP [cytosol] + proton [cytosol] + hydrogenphosphate [cytosol] + Pyridoxamine [cytosol]

897. Pyridoxine diffusion extracellular to periplasm (PYDXNtex)
   Pyridoxine [extracellular space] ⇌ Pyridoxine [periplasm]

898. Pyridoxine transport via ECF transporter, periplasmatic (PYDXNabcpp)
   ATP [cytosol] + Water [cytosol] + Pyridoxine [periplasm] → ADP [cytosol] + proton [cytosol] + hydrogenphosphate [cytosol] + Pyridoxine [cytosol]

899. Pyridoxal diffusion extracellular to periplasm (PYDXtex)
   Pyridoxal [extracellular space] ⇌ Pyridoxal [periplasm]

900. Pyridoxal transport via ECF transporter, periplasmatic (PYDXabcpp)
   ATP [cytosol] + Water [cytosol] + Pyridoxal [periplasm] → ADP [cytosol] + proton [cytosol] + hydrogenphosphate [cytosol] + Pyridoxal [cytosol]

901. Lactam N-Glucuronide Of R406 diffusion extracellular to periplasm (R406_GLCtex)
   Lactam N-Glucuronide Of R406 [extracellular space] ⇌ Lactam N-Glucuronide Of R406 [periplasm]

902. Glucuronate transport in via proton symport Lactam N-Glucuronide Of R406, periplasmatic (R406_GLCt2pp)
   proton [periplasm] + Lactam N-Glucuronide Of R406 [periplasm] → proton [cytosol] + Lactam N-Glucuronide Of R406 [cytosol]

903. beta-glucuronidase reaction product export R406, periplasmatic (R406tepp)
   R406 [cytosol] → R406 [periplasm]

904. R406 diffusion extracellular to periplasm (R406tex)
   R406 [extracellular space] ⇌ R406 [periplasm]

905. Glucuronide R529 diffusion extracellular to periplasm (R529_GLCtex)
   Glucuronide R529 [extracellular space] ⇌ Glucuronide R529 [periplasm]

906. Glucuronate transport in via proton symport Glucuronide R529, periplasmatic (R529_GLCt2pp)
   proton [periplasm] + Glucuronide R529 [periplasm] → proton [cytosol] + Glucuronide R529 [cytosol]

907. beta-glucuronidase reaction product export R529, periplasmatic (R529tepp)
   R529 [cytosol] → R529 [periplasm]

908. R529 diffusion extracellular to periplasm (R529tex)
   R529 [extracellular space] ⇌ R529 [periplasm]

909. R788 (Fostamatinib) diffusion extracellular to periplasm (R788tex)
   R788 (Fostamatinib) [extracellular space] ⇌ R788 (Fostamatinib) [periplasm]

910. regorafenib-N-?î?Ö-glucuronide diffusion extracellular to periplasm (REGFNB_GLCtex)
   regorafenib-N-ß-glucuronide [extracellular space] ⇌ regorafenib-N-ß-glucuronide [periplasm]

911. Glucuronate transport in via proton symport regorafenib-glucuronide, periplasmatic (REGFNB_GLCt2pp)
   proton [periplasm] + regorafenib-N-ß-glucuronide [periplasm] → proton [cytosol] + regorafenib-N-ß-glucuronide [cytosol]

912. beta-glucuronidase reaction product export regorafenib, periplasmatic (REGFNBtepp)
   Regorafenib [cytosol] → Regorafenib [periplasm]

913. Regorafenib diffusion extracellular to periplasm (REGFNBtex)
   Regorafenib [extracellular space] ⇌ Regorafenib [periplasm]

914. Repaglinide Acyl-Beta-D-Glucuronide diffusion extracellular to periplasm (REP_GLCtex)
   Repaglinide Acyl-Beta-D-Glucuronide [extracellular space] ⇌ Repaglinide Acyl-Beta-D-Glucuronide [periplasm]

915. Glucuronate transport in via proton symport Repaglinide Acyl-Beta-D-Glucuronide, periplasmatic (REP_GLCt2pp)
   proton [periplasm] + Repaglinide Acyl-Beta-D-Glucuronide [periplasm] → proton [cytosol] + Repaglinide Acyl-Beta-D-Glucuronide [cytosol]

916. beta-glucuronidase reaction product export Repaglinide, periplasmatic (REPtepp)
   Repaglinide [cytosol] → Repaglinide [periplasm]

917. Repaglinide diffusion extracellular to periplasm (REPtex)
   Repaglinide [extracellular space] ⇌ Repaglinide [periplasm]

918. Riboflavin diffusion extracellular to periplasm (RIBFLVtex)
   Riboflavin [extracellular space] ⇌ Riboflavin [periplasm]

919. riboflavin transport in via proton symport reversible, periplasmatic (RIBFLVt2rpp)
   proton [periplasm] + Riboflavin [periplasm] ⇌ proton [cytosol] + Riboflavin [cytosol]

920. D-ribose diffusion extracellular to periplasm (RIB_Dtex)
   D-ribose [extracellular space] ⇌ D-ribose [periplasm]

921. D-ribose transport via ABC system, periplasmatic (RIBabcpp), EC 3.6.3.17
   ATP [cytosol] + Water [cytosol] + D-ribose [periplasm] → ADP [cytosol] + proton [cytosol] + hydrogenphosphate [cytosol] + D-ribose [cytosol]

922. D-ribose transport out via ABC system, periplasmatic (RIBABCtepp)
   ATP [cytosol] + Water [cytosol] + D-ribose [cytosol] → ADP [cytosol] + proton [cytosol] + hydrogenphosphate [cytosol] + D-ribose [periplasm]

923. SKF 104557 Carbamyl Glucuronide diffusion extracellular to periplasm (RPN_104557_CB_GLCtex)
   SKF 104557 Carbamyl Glucuronide [extracellular space] ⇌ SKF 104557 Carbamyl Glucuronide [periplasm]

924. Glucuronate transport in via proton symport SKF 104557 Carbamyl Glucuronide, periplasmatic (RPN_104557_CB_GLCt2pp)
   proton [periplasm] + SKF 104557 Carbamyl Glucuronide [periplasm] → proton [cytosol] + SKF 104557 Carbamyl Glucuronide [cytosol]

925. beta-glucuronidase reaction product export SKF 104557  (N-Despropyl Ropinirole), periplasmatic (RPN_104557tepp)
   SKF 104557 (N-Despropyl Ropinirole) [cytosol] → SKF 104557 (N-Despropyl Ropinirole) [periplasm]

926. SKF 104557  (N-Despropyl Ropinirole) diffusion extracellular to periplasm (RPN_104557tex)
   SKF 104557 (N-Despropyl Ropinirole) [extracellular space] ⇌ SKF 104557 (N-Despropyl Ropinirole) [periplasm]

927. SKF 96990 Glucuronide diffusion extracellular to periplasm (RPN_96990_GLCtex)
   SKF 96990 Glucuronide [extracellular space] ⇌ SKF 96990 Glucuronide [periplasm]

928. Glucuronate transport in via proton symport SKF 96990 Glucuronide, periplasmatic (RPN_96990_GLCt2pp)
   proton [periplasm] + SKF 96990 Glucuronide [periplasm] → proton [cytosol] + SKF 96990 Glucuronide [cytosol]

929. beta-glucuronidase reaction product export SKF 96990, periplasmatic (RPN_96990tepp)
   SKF 96990 [cytosol] → SKF 96990 [periplasm]

930. SKF 96990 diffusion extracellular to periplasm (RPN_96990tex)
   SKF 96990 [extracellular space] ⇌ SKF 96990 [periplasm]

931. SKF 89124 Glucuronide diffusion extracellular to periplasm (RPN_OH_GLCtex)
   SKF 89124 Glucuronide [extracellular space] ⇌ SKF 89124 Glucuronide [periplasm]

932. Glucuronate transport in via proton symport SKF 89124 Glucuronide, periplasmatic (RPN_OH_GLCt2pp)
   proton [periplasm] + SKF 89124 Glucuronide [periplasm] → proton [cytosol] + SKF 89124 Glucuronide [cytosol]

933. beta-glucuronidase reaction product export Hydroxy Ropinirole, periplasmatic (RPN_OHtepp)
   Hydroxy Ropinirole [cytosol] → Hydroxy Ropinirole [periplasm]

934. Hydroxy Ropinirole diffusion extracellular to periplasm (RPN_OHtex)
   Hydroxy Ropinirole [extracellular space] ⇌ Hydroxy Ropinirole [periplasm]

935. rosuvastatin-glucuronide diffusion extracellular to periplasm (RSVGLUCtex)
   rosuvastatin-glucuronide [extracellular space] ⇌ rosuvastatin-glucuronide [periplasm]

936. Glucuronate transport in via proton symport rosuvastatin-glucuronide, periplasmatic (RSVGLUCt2pp)
   proton [periplasm] + rosuvastatin-glucuronide [periplasm] → proton [cytosol] + rosuvastatin-glucuronide [cytosol]

937. beta-glucuronidase reaction product export rosuvastatin, periplasmatic (RSVtepp)
   rosuvastatin [cytosol] → rosuvastatin [periplasm]

938. rosuvastatin diffusion extracellular to periplasm (RSVtex)
   rosuvastatin [extracellular space] ⇌ rosuvastatin [periplasm]

939. R-6-Hydroxywarfarin Glucuronate diffusion extracellular to periplasm (R_6OH_WARF_GLCtex)
   R-6-Hydroxywarfarin Glucuronate [extracellular space] ⇌ R-6-Hydroxywarfarin Glucuronate [periplasm]

940. Glucuronate transport in via proton symport R-6-Hydroxywarfarin Glucuronate, periplasmatic (R_6OH_WARF_GLCt2pp)
   R-6-Hydroxywarfarin Glucuronate [periplasm] + proton [periplasm] → R-6-Hydroxywarfarin Glucuronate [cytosol] + proton [cytosol]

941. beta-glucuronidase reaction product export R-6-Hydroxywarfarin, periplasmatic (R_6OH_WARFtepp)
   R-6-Hydroxywarfarin [cytosol] → R-6-Hydroxywarfarin [periplasm]

942. R-6-Hydroxywarfarin diffusion extracellular to periplasm (R_6OH_WARFtex)
   R-6-Hydroxywarfarin [extracellular space] ⇌ R-6-Hydroxywarfarin [periplasm]

943. R-7-Hydroxy Warfarin Glucuronate diffusion extracellular to periplasm (R_7OH_WARF_GLCtex)
   R-7-Hydroxy Warfarin Glucuronate [extracellular space] ⇌ R-7-Hydroxy Warfarin Glucuronate [periplasm]

944. Glucuronate transport in via proton symport R-7-Hydroxy Warfarin Glucuronate, periplasmatic (R_7OH_WARF_GLCt2pp)
   R-7-Hydroxy Warfarin Glucuronate [periplasm] + proton [periplasm] → R-7-Hydroxy Warfarin Glucuronate [cytosol] + proton [cytosol]

945. beta-glucuronidase reaction product export R-7-Hydroxywarfarin, periplasmatic (R_7OH_WARFtepp)
   R-7-Hydroxywarfarin [cytosol] → R-7-Hydroxywarfarin [periplasm]

946. R-7-Hydroxywarfarin diffusion extracellular to periplasm (R_7OH_WARFtex)
   R-7-Hydroxywarfarin [extracellular space] ⇌ R-7-Hydroxywarfarin [periplasm]

947. R-8-Hydroxywarfarin Glucuronate diffusion extracellular to periplasm (R_8OH_WARF_GLCtex)
   R-8-Hydroxywarfarin Glucuronate [extracellular space] ⇌ R-8-Hydroxywarfarin Glucuronate [periplasm]

948. Glucuronate transport in via proton symport R-8-Hydroxywarfarin Glucuronate, periplasmatic (R_8OH_WARF_GLCt2pp)
   R-8-Hydroxywarfarin Glucuronate [periplasm] + proton [periplasm] → R-8-Hydroxywarfarin Glucuronate [cytosol] + proton [cytosol]

949. beta-glucuronidase reaction product export R-8-Hydroxywarfarin, periplasmatic (R_8OH_WARFtepp)
   R-8-Hydroxywarfarin [cytosol] → R-8-Hydroxywarfarin [periplasm]

950. R-8-Hydroxywarfarin diffusion extracellular to periplasm (R_8OH_WARFtex)
   R-8-Hydroxywarfarin [extracellular space] ⇌ R-8-Hydroxywarfarin [periplasm]

951. Salicin diffusion extracellular to periplasm (SALCNtex)
   Salicin [extracellular space] ⇌ Salicin [periplasm]

952. salicin transport via PEP:Pyr PTS, periplasmatic (SALCptspp)
   Phosphoenolpyruvate [cytosol] + Salicin [periplasm] → Pyruvate [cytosol] + Salicin 6-phosphate [cytosol]

953. D-glucitol diffusion extracellular to periplasm (SBT_Dtex)
   D-glucitol [extracellular space] ⇌ D-glucitol [periplasm]

954. D sorbitol transport via PEPPyr PTS, periplasmatic (SBTptspp)
   Phosphoenolpyruvate [cytosol] + D-glucitol [periplasm] → Pyruvate [cytosol] + D-Sorbitol 6-phosphate [cytosol]

955. beta-glucuronidase reaction product export Sb-611855 (Intermediate Of M3), periplasmatic (SB_611855tepp)
   Sb-611855 (Intermediate Of M3) [cytosol] → Sb-611855 (Intermediate Of M3) [periplasm]

956. Sb-611855 (Intermediate Of M3) diffusion extracellular to periplasm (SB_611855tex)
   Sb-611855 (Intermediate Of M3) [extracellular space] ⇌ Sb-611855 (Intermediate Of M3) [periplasm]

957. beta-glucuronidase reaction product export Sb_Y (Intermediate Of M4), periplasmatic (SB_Ytepp)
   Sb_Y (Intermediate Of M4) [cytosol] → Sb_Y (Intermediate Of M4) [periplasm]

958. Sb_Y (Intermediate Of M4) diffusion extracellular to periplasm (SB_Ytex)
   Sb_Y (Intermediate Of M4) [extracellular space] ⇌ Sb_Y (Intermediate Of M4) [periplasm]

959. SCH 488128 diffusion extracellular to periplasm (SCH_488128tex)
   SCH 488128 [extracellular space] ⇌ SCH 488128 [periplasm]

960. Glucuronate transport in via proton symport SCH 488128, periplasmatic (SCH_488128t2pp)
   proton [periplasm] + SCH 488128 [periplasm] → proton [cytosol] + SCH 488128 [cytosol]